One subsystem of ecModel_batch (SysBioChalmers/EnzymeConstrained_humanModels), a genome-scale metabolic model of Homo sapiens: 60 reactions and 10 genes.

reaction | equation | compartment | EC | gene rule | PMID
(arm) | H+ + malonyl-CoA + palmitoyl-CoA -> pmet_HMR_2190 | cytosol | - | ELOVL5 or ELOVL1 or ELOVL6 | -
(No1) | 0.00010288 prot_Q9NYP7 [extracellular] + pmet_HMR_2190 [cytosol] -> 3-oxooctadecanoyl-CoA [cytosol] + CO2 [cytosol] + CoA [cytosol] | several | - | ELOVL5 | -
(No1) | 3-oxooctadecanoyl-CoA [cytosol] + H+ [cytosol] + NADPH [cytosol] + 4.7893e-05 prot_Q53GQ0 [extracellular] -> 3-hydroxyoctadecanoyl-CoA [cytosol] + NADP+ [cytosol] | several | - | HSD17B12 | -
(arm) | 3-hydroxyoctadecanoyl-CoA -> pmet_HMR_2193 | cytosol | - | HACD3 or HIGD2A or HACD1 or HACD4 or HACD2 | -
(No1) | 6.6138e-11 prot_Q9P035 [extracellular] + pmet_HMR_2193 [cytosol] -> (2E)-octadecenoyl-CoA [cytosol] + H2O [cytosol] | several | - | HACD3 | -
(No1) | (2E)-octadecenoyl-CoA [cytosol] + H+ [cytosol] + NADPH [cytosol] + 0.0016244 prot_Q9NZ01 [extracellular] -> NADP+ [cytosol] + stearoyl-CoA [cytosol] | several | - | TECR | -
(arm) | H+ + malonyl-CoA + stearoyl-CoA -> pmet_HMR_2201 | cytosol | - | ELOVL5 or ELOVL1 or ELOVL6 | -
(No1) | 0.00010288 prot_Q9NYP7 [extracellular] + pmet_HMR_2201 [cytosol] -> 3-oxoeicosanoyl-CoA [cytosol] + CO2 [cytosol] + CoA [cytosol] | several | - | ELOVL5 | -
(No1) | 3-oxoeicosanoyl-CoA [cytosol] + H+ [cytosol] + NADPH [cytosol] + 4.7893e-05 prot_Q53GQ0 [extracellular] -> 3-hydroxyeicosanoyl-CoA [cytosol] + NADP+ [cytosol] | several | - | HSD17B12 | -
(arm) | 3-hydroxyeicosanoyl-CoA -> pmet_HMR_2203 | cytosol | - | HACD3 or HIGD2A or HACD1 or HACD4 or HACD2 | -
(No1) | 6.6138e-11 prot_Q9P035 [extracellular] + pmet_HMR_2203 [cytosol] -> (2E)-eicosenoyl-CoA [cytosol] + H2O [cytosol] | several | - | HACD3 | -
(No1) | (2E)-eicosenoyl-CoA [cytosol] + H+ [cytosol] + NADPH [cytosol] + 0.0016244 prot_Q9NZ01 [extracellular] -> eicosanoyl-CoA [cytosol] + NADP+ [cytosol] | several | - | TECR | -
(arm) | eicosanoyl-CoA + H+ + malonyl-CoA -> pmet_HMR_2205 | cytosol | - | ELOVL5 or ELOVL1 or ELOVL6 | -
(No1) | 0.00010288 prot_Q9NYP7 [extracellular] + pmet_HMR_2205 [cytosol] -> 3-oxodocosanoyl-CoA [cytosol] + CO2 [cytosol] + CoA [cytosol] | several | - | ELOVL5 | -
(No1) | 3-oxodocosanoyl-CoA [cytosol] + H+ [cytosol] + NADPH [cytosol] + 4.7893e-05 prot_Q53GQ0 [extracellular] -> 3-hydroxydocosanoyl-CoA [cytosol] + NADP+ [cytosol] | several | - | HSD17B12 | -
(arm) | 3-hydroxydocosanoyl-CoA -> pmet_HMR_2209 | cytosol | - | HACD3 or HIGD2A or HACD1 or HACD4 or HACD2 | -
(No1) | 6.6138e-11 prot_Q9P035 [extracellular] + pmet_HMR_2209 [cytosol] -> (2E)-docosenoyl-CoA [cytosol] + H2O [cytosol] | several | - | HACD3 | -
(No1) | (2E)-docosenoyl-CoA [cytosol] + H+ [cytosol] + NADPH [cytosol] + 0.0016244 prot_Q9NZ01 [extracellular] -> docosanoyl-CoA [cytosol] + NADP+ [cytosol] | several | - | TECR | -
(arm) | docosanoyl-CoA + H+ + malonyl-CoA -> pmet_HMR_2211 | cytosol | - | ELOVL5 or ELOVL1 or ELOVL6 | -
(No1) | 0.00010288 prot_Q9NYP7 [extracellular] + pmet_HMR_2211 [cytosol] -> 3-oxotetracosanoyl-CoA [cytosol] + CO2 [cytosol] + CoA [cytosol] | several | - | ELOVL5 | -
(No1) | 3-oxotetracosanoyl-CoA [cytosol] + H+ [cytosol] + NADPH [cytosol] + 4.7893e-05 prot_Q53GQ0 [extracellular] -> 3-hydroxytetracosanoyl-CoA [cytosol] + NADP+ [cytosol] | several | - | HSD17B12 | -
(arm) | 3-hydroxytetracosanoyl-CoA -> pmet_HMR_2213 | cytosol | - | HACD3 or HIGD2A or HACD1 or HACD4 or HACD2 | -
(No1) | 6.6138e-11 prot_Q9P035 [extracellular] + pmet_HMR_2213 [cytosol] -> (2E)-tetracosenoyl-CoA [cytosol] + H2O [cytosol] | several | - | HACD3 | -
(No1) | (2E)-tetracosenoyl-CoA [cytosol] + H+ [cytosol] + NADPH [cytosol] + 0.0016244 prot_Q9NZ01 [extracellular] -> NADP+ [cytosol] + tetracosanoyl-CoA [cytosol] | several | - | TECR | -
(arm) | H+ + malonyl-CoA + tetracosanoyl-CoA -> pmet_HMR_2215 | cytosol | - | ELOVL5 or ELOVL1 or ELOVL6 | -
(No1) | 0.00010288 prot_Q9NYP7 [extracellular] + pmet_HMR_2215 [cytosol] -> 3-oxohexacosanoyl-CoA [cytosol] + CO2 [cytosol] + CoA [cytosol] | several | - | ELOVL5 | -
(No1) | 3-oxohexacosanoyl-CoA [cytosol] + H+ [cytosol] + NADPH [cytosol] + 4.7893e-05 prot_Q53GQ0 [extracellular] -> 3-hydroxyhexacosanoyl-CoA [cytosol] + NADP+ [cytosol] | several | - | HSD17B12 | -
(arm) | 3-hydroxyhexacosanoyl-CoA -> pmet_HMR_2218 | cytosol | - | HACD3 or HIGD2A or HACD1 or HACD4 or HACD2 | -
(No1) | 6.6138e-11 prot_Q9P035 [extracellular] + pmet_HMR_2218 [cytosol] -> (2E)-hexacosenoyl-CoA [cytosol] + H2O [cytosol] | several | - | HACD3 | -
(No1) | (2E)-hexacosenoyl-CoA [cytosol] + H+ [cytosol] + NADPH [cytosol] + 0.0016244 prot_Q9NZ01 [extracellular] -> hexacosanoyl-CoA [cytosol] + NADP+ [cytosol] | several | - | TECR | -
(No2) | 6.6138e-11 prot_Q9BW72 [extracellular] + pmet_HMR_2218 [cytosol] -> (2E)-hexacosenoyl-CoA [cytosol] + H2O [cytosol] | several | - | HIGD2A | -
(No3) | 6.6138e-11 prot_B0YJ81 [extracellular] + pmet_HMR_2218 [cytosol] -> (2E)-hexacosenoyl-CoA [cytosol] + H2O [cytosol] | several | - | HACD1 | -
(No4) | 6.6138e-11 prot_Q5VWC8 [extracellular] + pmet_HMR_2218 [cytosol] -> (2E)-hexacosenoyl-CoA [cytosol] + H2O [cytosol] | several | - | HACD4 | -
(No5) | 6.6138e-11 prot_Q6Y1H2 [extracellular] + pmet_HMR_2218 [cytosol] -> (2E)-hexacosenoyl-CoA [cytosol] + H2O [cytosol] | several | - | HACD2 | -
(No2) | 0.00010288 prot_Q9BW60 [extracellular] + pmet_HMR_2215 [cytosol] -> 3-oxohexacosanoyl-CoA [cytosol] + CO2 [cytosol] + CoA [cytosol] | several | - | ELOVL1 | -
(No3) | 0.00010288 prot_Q9H5J4 [extracellular] + pmet_HMR_2215 [cytosol] -> 3-oxohexacosanoyl-CoA [cytosol] + CO2 [cytosol] + CoA [cytosol] | several | - | ELOVL6 | -
(No2) | 6.6138e-11 prot_Q9BW72 [extracellular] + pmet_HMR_2213 [cytosol] -> (2E)-tetracosenoyl-CoA [cytosol] + H2O [cytosol] | several | - | HIGD2A | -
(No3) | 6.6138e-11 prot_B0YJ81 [extracellular] + pmet_HMR_2213 [cytosol] -> (2E)-tetracosenoyl-CoA [cytosol] + H2O [cytosol] | several | - | HACD1 | -
(No4) | 6.6138e-11 prot_Q5VWC8 [extracellular] + pmet_HMR_2213 [cytosol] -> (2E)-tetracosenoyl-CoA [cytosol] + H2O [cytosol] | several | - | HACD4 | -
(No5) | 6.6138e-11 prot_Q6Y1H2 [extracellular] + pmet_HMR_2213 [cytosol] -> (2E)-tetracosenoyl-CoA [cytosol] + H2O [cytosol] | several | - | HACD2 | -
(No2) | 0.00010288 prot_Q9BW60 [extracellular] + pmet_HMR_2211 [cytosol] -> 3-oxotetracosanoyl-CoA [cytosol] + CO2 [cytosol] + CoA [cytosol] | several | - | ELOVL1 | -
(No3) | 0.00010288 prot_Q9H5J4 [extracellular] + pmet_HMR_2211 [cytosol] -> 3-oxotetracosanoyl-CoA [cytosol] + CO2 [cytosol] + CoA [cytosol] | several | - | ELOVL6 | -
(No2) | 6.6138e-11 prot_Q9BW72 [extracellular] + pmet_HMR_2209 [cytosol] -> (2E)-docosenoyl-CoA [cytosol] + H2O [cytosol] | several | - | HIGD2A | -
(No3) | 6.6138e-11 prot_B0YJ81 [extracellular] + pmet_HMR_2209 [cytosol] -> (2E)-docosenoyl-CoA [cytosol] + H2O [cytosol] | several | - | HACD1 | -
(No4) | 6.6138e-11 prot_Q5VWC8 [extracellular] + pmet_HMR_2209 [cytosol] -> (2E)-docosenoyl-CoA [cytosol] + H2O [cytosol] | several | - | HACD4 | -
(No5) | 6.6138e-11 prot_Q6Y1H2 [extracellular] + pmet_HMR_2209 [cytosol] -> (2E)-docosenoyl-CoA [cytosol] + H2O [cytosol] | several | - | HACD2 | -
(No2) | 0.00010288 prot_Q9BW60 [extracellular] + pmet_HMR_2205 [cytosol] -> 3-oxodocosanoyl-CoA [cytosol] + CO2 [cytosol] + CoA [cytosol] | several | - | ELOVL1 | -
(No3) | 0.00010288 prot_Q9H5J4 [extracellular] + pmet_HMR_2205 [cytosol] -> 3-oxodocosanoyl-CoA [cytosol] + CO2 [cytosol] + CoA [cytosol] | several | - | ELOVL6 | -
(No2) | 6.6138e-11 prot_Q9BW72 [extracellular] + pmet_HMR_2203 [cytosol] -> (2E)-eicosenoyl-CoA [cytosol] + H2O [cytosol] | several | - | HIGD2A | -
(No3) | 6.6138e-11 prot_B0YJ81 [extracellular] + pmet_HMR_2203 [cytosol] -> (2E)-eicosenoyl-CoA [cytosol] + H2O [cytosol] | several | - | HACD1 | -
(No4) | 6.6138e-11 prot_Q5VWC8 [extracellular] + pmet_HMR_2203 [cytosol] -> (2E)-eicosenoyl-CoA [cytosol] + H2O [cytosol] | several | - | HACD4 | -
(No5) | 6.6138e-11 prot_Q6Y1H2 [extracellular] + pmet_HMR_2203 [cytosol] -> (2E)-eicosenoyl-CoA [cytosol] + H2O [cytosol] | several | - | HACD2 | -
(No2) | 0.00010288 prot_Q9BW60 [extracellular] + pmet_HMR_2201 [cytosol] -> 3-oxoeicosanoyl-CoA [cytosol] + CO2 [cytosol] + CoA [cytosol] | several | - | ELOVL1 | -
(No3) | 0.00010288 prot_Q9H5J4 [extracellular] + pmet_HMR_2201 [cytosol] -> 3-oxoeicosanoyl-CoA [cytosol] + CO2 [cytosol] + CoA [cytosol] | several | - | ELOVL6 | -
(No2) | 6.6138e-11 prot_Q9BW72 [extracellular] + pmet_HMR_2193 [cytosol] -> (2E)-octadecenoyl-CoA [cytosol] + H2O [cytosol] | several | - | HIGD2A | -
(No3) | 6.6138e-11 prot_B0YJ81 [extracellular] + pmet_HMR_2193 [cytosol] -> (2E)-octadecenoyl-CoA [cytosol] + H2O [cytosol] | several | - | HACD1 | -
(No4) | 6.6138e-11 prot_Q5VWC8 [extracellular] + pmet_HMR_2193 [cytosol] -> (2E)-octadecenoyl-CoA [cytosol] + H2O [cytosol] | several | - | HACD4 | -
(No5) | 6.6138e-11 prot_Q6Y1H2 [extracellular] + pmet_HMR_2193 [cytosol] -> (2E)-octadecenoyl-CoA [cytosol] + H2O [cytosol] | several | - | HACD2 | -
(No2) | 0.00010288 prot_Q9BW60 [extracellular] + pmet_HMR_2190 [cytosol] -> 3-oxooctadecanoyl-CoA [cytosol] + CO2 [cytosol] + CoA [cytosol] | several | - | ELOVL1 | -
(No3) | 0.00010288 prot_Q9H5J4 [extracellular] + pmet_HMR_2190 [cytosol] -> 3-oxooctadecanoyl-CoA [cytosol] + CO2 [cytosol] + CoA [cytosol] | several | - | ELOVL6 | -

Subsystem: Fatty acid elongation (even-chain)